1033739.3 (emmamglass/ProbioticsAndWomensHealth): Nicotinate and nicotinamide metabolism
Organism: Kurthia massiliensis
17 reactions and 29 genes.
The model file names no subsystems; reactions are grouped by the subsystem or pathway that their identifiers have in BiGG, VMH, KEGG or MetaCyc, so a group may be only a fragment of its pathway.
The model names genes by KEGG entries, such as kzo:NCTC404_00275. These are probably homologs, not this organism's own genes.

1. Rxnbwi-19.X, EC 2.7.1.23
   NAD + ATP <=> NADP + ADP + H+  (cytosol)
   Genes: kzo:NCTC404_00275 or actn:L083_6440

2. L-Aspartate Oxidase, EC 1.4.3.16
   O2 + L-Aspartate => Iminoaspartate + H2O2  (cytosol)
   Genes: aez:C3E78_12105

3. Quinolinate Synthase, EC 2.5.1.72
   Glycerone-phosphate + Iminoaspartate => Quinolinate + 2 H2O + Phosphate + H+  (cytosol)
   Genes: saga:M5M_19155 or kur:ASO14_2845

4. NAD diphosphatase, EC 3.6.1.22, 3.6.1.9
   H2O + NAD => AMP + 2 H+ + Nicotinamide ribonucleotide  (cytosol)
   Genes: tli:Tlie_0772

5. Atp:Nicotinamide-Nucleotide Adenylyltransferase, Nucleus, EC 2.7.7.1, 2.7.7.18
   Nicotinamide ribonucleotide + ATP <=> NAD + PPi  (cytosol)
   Genes: clt:CM240_1495 or rst:ATY39_04120 or mul:MUL_3692 or smf:Smon_0517

6. Nicotinamide ribonucleotide phosphohydrolase, EC 3.1.3.5
   H2O + Nicotinamide ribonucleotide <=> N-Ribosylnicotinamide + Phosphate  (cytosol)
   Genes: hyz:AXW84_04670 or bih:BIP78_1623 or pgin:FRZ67_10295 or kzo:NCTC404_03048 or caqu:CAQU_08040 or spae:E2C16_00975 or scx:AS200_42475 or bpus:UP12_04735 or kur:ASO14_2037 or mdv:C5Q96_06450

7. N-Ribosylnicotinamide:orthophosphate ribosyltransferase, EC 2.4.2.1
   Phosphate + N-Ribosylnicotinamide <=> H+ + Nicotinamide + Ribose 1-phosphate  (cytosol)
   Genes: kzo:NCTC404_00825 or kur:ASO14_1832

8. Nicotinamidase, EC 3.5.1.19, 3.5.1.4
   Nicotinamide + H2O <=> NH3 + Niacin  (cytosol)
   Genes: dae:Dtox_2831 or gah:GAH_00444

9. Nicotinate Phosphoribosyltransferase, EC 2.4.2.11
   PPi + Nicotinate ribonucleotide <=> PRPP + Niacin  (cytosol)
   Genes: aaxa:NCTC10138_01451 or kur:ASO14_357

10. Nicotinate D-ribonucleoside:orthophosphate ribosyltransferase, EC 2.4.2.1
   Nicotinate D-ribonucleoside + Phosphate <=> H+ + Niacin + Ribose 1-phosphate  (cytosol)
   Genes: kzo:NCTC404_00825 or kur:ASO14_1832

11. ATP:N-ribosylnicotinamide 5'-phosphotransferase, EC 2.7.1.22
   ATP + N-Ribosylnicotinamide <=> ADP + H+ + Nicotinamide ribonucleotide  (cytosol)
   Genes: smf:Smon_0517

12. Nicotinamide-D-ribonucleotide amidohydrolase, EC 3.5.1.42
   H2O + Nicotinamide ribonucleotide <=> NH3 + Nicotinate ribonucleotide  (cytosol)
   Genes: lys:LBYS11_05380

13. Atp:Nicotinamide-Nucleotide Adenylyltransferase, Nucleus, EC 2.7.7.1, 2.7.7.18
   ATP + Nicotinate ribonucleotide => Deamido-NAD + PPi  (cytosol)
   Genes: clt:CM240_1495 or rst:ATY39_04120 or mul:MUL_3692 or smf:Smon_0517

14. Deamino-NAD+ nucleotidohydrolase, EC 3.6.1.22, 3.6.1.9
   H2O + Deamido-NAD <=> AMP + 2 H+ + Nicotinate ribonucleotide  (cytosol)
   Genes: tli:Tlie_0772

15. Nicotinate D-ribonucleotide phosphohydrolase, EC 3.1.3.5
   H2O + Nicotinate ribonucleotide => Nicotinate D-ribonucleoside + Phosphate  (cytosol)
   Genes: hyz:AXW84_04670 or bih:BIP78_1623 or pgin:FRZ67_10295 or kzo:NCTC404_03048 or caqu:CAQU_08040 or spae:E2C16_00975 or scx:AS200_42475 or bpus:UP12_04735 or kur:ASO14_2037 or mdv:C5Q96_06450

16. Nad(+) Synthetase, EC 6.3.1.5, 6.3.5.1
   ATP + NH3 + Deamido-NAD => NAD + PPi + AMP + 2 H+  (cytosol)
   Genes: kzo:NCTC404_01227

17. 2,5-Dihydroxypyridine:Oxygen 5,6-Oxidoreductase, EC 1.13.11.9
   2,5-Dihydroxypyridine + O2 => N-Formyl maleamic acid + H+  (cytosol)
   Genes: drm:Dred_2649